AGORA2 Streptococcus mutans UA159: Miscellaneous
Organism: Streptococcus mutans UA159
8 reactions and 14 genes.

1. Amide hydrolase
   Amide + Water <=> R total + Ammonium  (cytosol)
   Genes: NP_720773.1

2. D-Glyceraldehyde 3-phosphate phosphatase
   L-arginine + Glyceraldehyde 3-phosphate <=> proton + L-N2-(2-Carboxyethyl)arginine + hydrogenphosphate  (cytosol)
   Genes: NP_721869.1 or NP_721911.1 or SMU_1525 or SMU_1572

3. Carboxylic Acid Dissociation, EC 4.2.1.1
   Carbon dioxide + Water <=> proton + Bicarbonate  (cytosol)
   Genes: SMU_1595 or SMU_328 or NP_720781.1 or NP_721931.1

4. Histone Acetyltransferase, EC 2.3.1.48
   Histone-N6-Acetyl-L-Lysine + Coenzyme A <=> Histone-L-Lysine + Acetyl-CoA  (cytosol)
   Genes: NP_721052.1

5. alcohol:NAD+ oxidoreductase
   2-Hydroxymethylnaphthalene + Nicotinamide adenine dinucleotide <=> 2-Naphthaldehyde + proton + Nicotinamide adenine dinucleotide - reduced  (cytosol)
   Genes: SMU_1867c or NP_722179.1 or SMU_148 or NP_720594.1

6. alcohol:NAD+ oxidoreductase
   1-Hydroxymethylnaphthalene + Nicotinamide adenine dinucleotide <=> 1-Naphthaldehyde + proton + Nicotinamide adenine dinucleotide - reduced  (cytosol)
   Genes: SMU_148 or NP_720594.1 or SMU_1867c or NP_722179.1

7. primary_alcohol:NAD+ oxidoreductase
   Primary alcohol + Nicotinamide adenine dinucleotide <=> Aldehyde + proton + Nicotinamide adenine dinucleotide - reduced  (cytosol)
   Genes: NP_722179.1 or SMU_1867c or NP_720594.1 or SMU_148

8. Secondary_alcohol:NAD+ oxidoreductase
   Secondary alcohol + Nicotinamide adenine dinucleotide <=> proton + Ketone + Nicotinamide adenine dinucleotide - reduced  (cytosol)
   Genes: SMU_1867c or NP_722179.1 or SMU_148 or NP_720594.1

Genes: NP_720773.1, NP_721869.1, NP_721911.1, SMU_1525, SMU_1572, SMU_1595, SMU_328, NP_720781.1, NP_721931.1, NP_721052.1, SMU_1867c, NP_722179.1, SMU_148, NP_720594.1